A KEGG organism pathway
Organism: Listeria monocytogenes SLCC2376 (serotype 4c) (Prokaryotes > Bacteria > Bacilli > Listeria)
Genes are placed on KEGG's reference pathway by orthology. The organism may not use every step.

## Reaction sequence 1 (genes listed for only part of it)
1) L-Glutamate => 4-Aminobutanoate. L-Glutamate <=> 4-Aminobutanoate + CO2 (R00261, EC 4.1.1.15). Catalysed by glutamate decarboxylase: LMOSLCC2376_0446, gadG (LMOSLCC2376_2258), gadB (LMOSLCC2376_2326).
2) 4-Aminobutanoate <=> Succinate semialdehyde. Reaction R01648 or R10178. No gene is listed for this step.
3) Succinate semialdehyde => Succinate. Succinate semialdehyde + NAD+ + H2O <=> Succinate + NADH + H+ (R00713, EC 1.2.1.16). Catalysed by succinate-semialdehyde dehydrogenase / glutarate-semialdehyde dehydrogenase: gabD (LMOSLCC2376_0884). Alternatively: Succinate semialdehyde + NADP+ + H2O <=> Succinate + NADPH + H+ (R00714, EC 1.2.1.16, 1.2.1.79). Catalysed by succinate-semialdehyde dehydrogenase / glutarate-semialdehyde dehydrogenase: gabD.

## Further reactions
  L-Glutamate <=> Ammonia + 2-Oxoglutarate. L-Glutamate + NADP+ + H2O <=> 2-Oxoglutarate + Ammonia + NADPH + H+ (R00248, EC 1.4.1.13, 1.4.1.4). Catalysed by glutamate dehydrogenase (NADP+): gdhA (LMOSLCC2376_0539); glutamate synthase (NADPH) large chain: gltB (LMOSLCC2376_1691); glutamate synthase (NADPH) small chain: gltD (LMOSLCC2376_1690).
  L-Glutamine + 2-Oxoglutarate => L-Glutamate. 2 L-Glutamate + NADP+ <=> L-Glutamine + 2-Oxoglutarate + NADPH + H+ (R00114, EC 1.4.1.13). Catalysed by glutamate synthase (NADPH) large chain: gltB; glutamate synthase (NADPH) small chain: gltD.
  L-Glutamate => L-Glutamine. ATP + L-Glutamate + Ammonia <=> ADP + Orthophosphate + L-Glutamine (R00253, EC 6.3.1.2). Catalysed by glutamine synthetase: glnA (LMOSLCC2376_1253).
  L-Glutamine => Ammonia + L-Glutamate. L-Glutamine + H2O <=> L-Glutamate + Ammonia (R00256, EC 3.5.1.2, 6.3.5.5). Catalysed by carbamoyl-phosphate synthase large subunit: carB (LMOSLCC2376_1796); carbamoyl-phosphate synthase small subunit: carA (LMOSLCC2376_1797); phosphoribosylformylglycinamidine synthase subunit PurQ / glutaminase: purQ (LMOSLCC2376_1728).
  L-Glutamine => Carbamoyl phosphate. 2 ATP + L-Glutamine + HCO3- + H2O <=> 2 ADP + Orthophosphate + L-Glutamate + Carbamoyl phosphate (R00575, EC 6.3.5.5). Catalysed by carbamoyl-phosphate synthase large subunit: carB; carbamoyl-phosphate synthase small subunit: carA.
  2-Oxoglutaramate => 2-Oxoglutarate. 2-Oxoglutaramate + H2O <=> 2-Oxoglutarate + Ammonia (R00269, EC 3.5.1.3). Catalysed by omega-amidase: LMOSLCC2376_0259.
  L-Glutamine => D-Glucosamine 6-phosphate. L-Glutamine + D-Fructose 6-phosphate <=> L-Glutamate + D-Glucosamine 6-phosphate (R00768, EC 2.6.1.16). Catalysed by glutamine---fructose-6-phosphate transaminase (isomerizing): glmS (LMOSLCC2376_0706).
  L-Glutamine => 5-Phosphoribosylamine. 5-Phosphoribosylamine + Diphosphate + L-Glutamate <=> L-Glutamine + 5-Phospho-alpha-D-ribose 1-diphosphate + H2O (R01072, EC 2.4.2.14). Catalysed by amidophosphoribosyltransferase: purF (LMOSLCC2376_1726).
  Pyruvate => L-Alanine. L-Alanine + NAD+ + H2O <=> Pyruvate + Ammonia + NADH + H+ (R00396, EC 1.4.1.1). Catalysed by alanine dehydrogenase: ald (LMOSLCC2376_1537).
  2-Oxosuccinamate => Oxaloacetate. 2-Oxosuccinamate + H2O <=> Oxaloacetate + Ammonia (R00348, EC 3.5.1.3). Catalysed by omega-amidase: LMOSLCC2376_0259.
  L-Aspartate <=> Oxaloacetate. L-Aspartate + 2-Oxoglutarate <=> Oxaloacetate + L-Glutamate (R00355, EC 2.6.1.1). Catalysed by aspartate aminotransferase: aspB-1 (LMOSLCC2376_1859).
  L-Aspartate => Oxaloacetate. L-Aspartate + H2O + Oxygen <=> Oxaloacetate + Ammonia + Hydrogen peroxide (R00357, EC 1.4.3.16). Catalysed by L-aspartate oxidase: nadB (LMOSLCC2376_1978).
  L-Asparagine => L-Aspartate. L-Asparagine + H2O <=> L-Aspartate + Ammonia (R00485, EC 3.5.1.1). Catalysed by L-asparaginase: ansA (LMOSLCC2376_1902).
  L-Aspartate <=> L-Asparagine. ATP + L-Aspartate + L-Glutamine + H2O <=> AMP + Diphosphate + L-Asparagine + L-Glutamate (R00578, EC 6.3.5.4). Catalysed by asparagine synthase (glutamine-hydrolysing): asnB (LMOSLCC2376_1623).
  L-Aspartate => N6-(1,2-Dicarboxyethyl)-AMP. GTP + IMP + L-Aspartate <=> GDP + Orthophosphate + N6-(1,2-Dicarboxyethyl)-AMP (R01135, EC 6.3.4.4). Catalysed by adenylosuccinate synthase: purA (LMOSLCC2376_0053).
  N6-(1,2-Dicarboxyethyl)-AMP => Fumarate. N6-(1,2-Dicarboxyethyl)-AMP <=> Fumarate + AMP (R01083, EC 4.3.2.2). Catalysed by adenylosuccinate lyase: purB (LMOSLCC2376_1731).
  L-Aspartate => N-Carbamoyl-L-aspartate. Carbamoyl phosphate + L-Aspartate <=> Orthophosphate + N-Carbamoyl-L-aspartate (R01397, EC 2.1.3.2). Catalysed by aspartate carbamoyltransferase catalytic subunit: pyrB (LMOSLCC2376_1799).
  L-Aspartate => N-(L-Arginino)succinate. ATP + L-Citrulline + L-Aspartate <=> AMP + Diphosphate + N-(L-Arginino)succinate (R01954, EC 6.3.4.5). Catalysed by argininosuccinate synthase: argG (LMOSLCC2376_2046).
  N-(L-Arginino)succinate => Fumarate. N-(L-Arginino)succinate <=> Fumarate + L-Arginine (R01086, EC 4.3.2.1). Catalysed by argininosuccinate lyase: argH (LMOSLCC2376_2047).

## Compounds on the reference map, across all species
Ammonia; Pyruvate; L-Glutamate; 2-Oxoglutarate; Oxaloacetate; L-Alanine; Succinate; L-Aspartate; L-Glutamine; Fumarate; L-Asparagine; Citrate; Carbamoyl phosphate; Succinate semialdehyde; 4-Aminobutanoate; D-Glucosamine 6-phosphate; D-Aspartate; N-Carbamoyl-L-aspartate; 2-Oxoglutaramate; N-Acetyl-L-aspartate; 2-Oxosuccinamate; 5-Phosphoribosylamine; N-(L-Arginino)succinate; N6-(1,2-Dicarboxyethyl)-AMP; (S)-1-Pyrroline-5-carboxylate; N-Acetylaspartylglutamate; beta-Citryl-L-glutamate; N-Acetylaspartylglutamylglutamate

This pathway is Alanine, aspartate and glutamate metabolism - Listeria monocytogenes SLCC2376 (serotype 4c).
KEGG pathway lmon00250
Class: Metabolism > Amino acid metabolism

## Related pathways
  Glycolysis / Gluconeogenesis; Citrate cycle (TCA cycle); Arginine biosynthesis; Purine metabolism; Pyrimidine metabolism; Glycine, serine and threonine metabolism; Monobactam biosynthesis; Lysine biosynthesis; Arginine and proline metabolism; Histidine metabolism; beta-Alanine metabolism; Cyanoamino acid metabolism; D-Amino acid metabolism; Glutathione metabolism; Amino sugar and nucleotide sugar metabolism; Pyruvate metabolism; Glyoxylate and dicarboxylate metabolism; Butanoate metabolism; C5-Branched dibasic acid metabolism; Nicotinate and nicotinamide metabolism; Pantothenate and CoA biosynthesis; Porphyrin metabolism; Nitrogen metabolism
